Ribosome - Paenibacillus sp. URB8-2
KEGG pathway paub03010
Organism: Paenibacillus sp. URB8-2 (Prokaryotes > Bacteria > Bacilli > Paenibacillus)
Projected from a reference pathway through KEGG orthologs, so not all of it need apply to this organism.
Only part of this genome's gene assignments is listed here.
Class: Genetic Information Processing > Translation

Genes:
  rplA (PUR_46370): large subunit ribosomal protein L1 [K02863]
  rplJ (PUR_46360): large subunit ribosomal protein L10 [K02864]
  rplK (PUR_46380): large subunit ribosomal protein L11 [K02867]
  PUR_46140: large subunit ribosomal protein L14 [K02874]
  rplO (PUR_46050): large subunit ribosomal protein L15 [K02876]
  rplP (PUR_46170): large subunit ribosomal protein L16 [K02878]
  rplQ (PUR_45960): large subunit ribosomal protein L17 [K02879]
  rplR (PUR_46080): large subunit ribosomal protein L18 [K02881]
  rplT (PUR_13640): large subunit ribosomal protein L20 [K02887]
  rplU (PUR_39230): large subunit ribosomal protein L21 [K02888]
  rplV (PUR_46190): large subunit ribosomal protein L22 [K02890]
  rplW (PUR_46220): large subunit ribosomal protein L23 [K02892]
  rplX (PUR_46130): large subunit ribosomal protein L24 [K02895]
  rplY (PUR_32440): large subunit ribosomal protein L25 [K02897]
  rpmA (PUR_39210): large subunit ribosomal protein L27 [K02899]
  rpmB (PUR_24120): large subunit ribosomal protein L28 [K02902]
  rpmC (PUR_46160): large subunit ribosomal protein L29 [K02904]
  rplC (PUR_46240): large subunit ribosomal protein L3 [K02906]
  rpmD (PUR_46060): large subunit ribosomal protein L30 [K02907]
  rpmE (PUR_01150): large subunit ribosomal protein L31 [K02909]
  rpmE2 (PUR_49720): large subunit ribosomal protein L31 [K02909]
  rpmF (PUR_25990): large subunit ribosomal protein L32 [K02911]
  rpmH (PUR_51330): large subunit ribosomal protein L34 [K02914]
  rpmI (PUR_13630): large subunit ribosomal protein L35 [K02916]
  rplE (PUR_46120): large subunit ribosomal protein L5 [K02931]
  PUR_46350: large subunit ribosomal protein L7/L12 [K02935]
  rplI (PUR_50990): large subunit ribosomal protein L9 [K02939]
  ypfD (PUR_33650): small subunit ribosomal protein S1 [K02945]
  PUR_45980: small subunit ribosomal protein S11 [K02948]
  rpsL (PUR_46300): small subunit ribosomal protein S12 [K02950]
  rpsM (PUR_45990): small subunit ribosomal protein S13 [K02952]
  rpsN1 (PUR_46110): small subunit ribosomal protein S14 [K02954]
  rpsO (PUR_30590): small subunit ribosomal protein S15 [K02956]
  rpsP (PUR_31600): small subunit ribosomal protein S16 [K02959]
  rpsQ (PUR_46150): small subunit ribosomal protein S17 [K02961]
  rpsR (PUR_51100): small subunit ribosomal protein S18 [K02963]
  rpsS (PUR_46200): small subunit ribosomal protein S19 [K02965]
  rpsB (PUR_30810): small subunit ribosomal protein S2 [K02967]
  PUR_37280: small subunit ribosomal protein S21 [K02970]
  rpsC (PUR_46180): small subunit ribosomal protein S3 [K02982]
  rpsD (PUR_23680): small subunit ribosomal protein S4 [K02986]
  rpsE (PUR_46070): small subunit ribosomal protein S5 [K02988]
  rpsF (PUR_51120): small subunit ribosomal protein S6 [K02990]
  rpsG (PUR_46290): small subunit ribosomal protein S7 [K02992]
  rpsH (PUR_46100): small subunit ribosomal protein S8 [K02994]
  rpsI (PUR_45930): small subunit ribosomal protein S9 [K02996]
  rplGB (PUR_46310): large subunit ribosomal protein L7A [K07590]
